A KEGG organism pathway
Organism: Acidiphilium multivorum (Prokaryotes > Bacteria > Alphaproteobacteria > Acidiphilium)
Projected from a reference pathway through KEGG orthologs, so not all of it need apply to this organism.
Only part of this genome's gene assignments is listed here.

## Reaction sequence 1
(1) D-Fructose 6-phosphate => D-Glucosamine 6-phosphate. L-Glutamine + D-Fructose 6-phosphate <=> L-Glutamate + D-Glucosamine 6-phosphate (R00768, EC 2.6.1.16). Catalysed by glutamine---fructose-6-phosphate transaminase (isomerizing): glmS (ACMV_25300).
(2) D-Glucosamine 6-phosphate => alpha-D-Glucosamine 1-phosphate. alpha-D-Glucosamine 1-phosphate <=> D-Glucosamine 6-phosphate (R02060, EC 5.4.2.10). Catalysed by phosphoglucosamine mutase: glmM (ACMV_10960).
(3) alpha-D-Glucosamine 1-phosphate => N-Acetyl-alpha-D-glucosamine 1-phosphate. Acetyl-CoA + alpha-D-Glucosamine 1-phosphate <=> CoA + N-Acetyl-alpha-D-glucosamine 1-phosphate (R05332, EC 2.3.1.157). Catalysed by bifunctional UDP-N-acetylglucosamine pyrophosphorylase / glucosamine-1-phosphate N-acetyltransferase: glmU (ACMV_25290).
(4) N-Acetyl-alpha-D-glucosamine 1-phosphate => UDP-N-acetyl-alpha-D-glucosamine. UTP + N-Acetyl-alpha-D-glucosamine 1-phosphate <=> Diphosphate + UDP-N-acetyl-alpha-D-glucosamine (R00416, EC 2.7.7.23). Catalysed by bifunctional UDP-N-acetylglucosamine pyrophosphorylase / glucosamine-1-phosphate N-acetyltransferase: glmU.
(5) UDP-N-acetyl-alpha-D-glucosamine => UDP-N-acetyl-3-(1-carboxyvinyl)-D-glucosamine. Phosphoenolpyruvate + UDP-N-acetyl-alpha-D-glucosamine <=> UDP-N-acetyl-3-(1-carboxyvinyl)-D-glucosamine + Orthophosphate (R00660, EC 2.5.1.7). Catalysed by UDP-N-acetylglucosamine 1-carboxyvinyltransferase: murA (ACMV_15530).
(6) UDP-N-acetyl-3-(1-carboxyvinyl)-D-glucosamine => UDP-N-acetylmuramate. UDP-N-acetylmuramate + NAD+ <=> UDP-N-acetyl-3-(1-carboxyvinyl)-D-glucosamine + NADH + H+ (R03191, EC 1.3.1.98). Catalysed by UDP-N-acetylmuramate dehydrogenase: murB (ACMV_00890). Alternatively: UDP-N-acetylmuramate + NADP+ <=> UDP-N-acetyl-3-(1-carboxyvinyl)-D-glucosamine + NADPH + H+ (R03192, EC 1.3.1.98). Catalysed by UDP-N-acetylmuramate dehydrogenase: murB.

## Reaction sequence 2
(1) D-Fructose 6-phosphate <=> D-Mannose 6-phosphate. D-Mannose 6-phosphate <=> D-Fructose 6-phosphate (R00772, EC 5.3.1.8). Catalysed by mannose-1-phosphate guanylyltransferase / mannose-6-phosphate isomerase: ACMV_06220.
(2) D-Mannose 6-phosphate <=> D-Mannose 1-phosphate (R01818, EC 5.4.2.8). Catalysed by phosphomannomutase: algC (ACMV_08660).
(3) D-Mannose 1-phosphate => GDP-mannose. GTP + D-Mannose 1-phosphate <=> Diphosphate + GDP-mannose (R00885, EC 2.7.7.13). Catalysed by mannose-1-phosphate guanylyltransferase / mannose-6-phosphate isomerase: ACMV_06220.
(4) GDP-mannose => GDP-4-dehydro-6-deoxy-D-mannose. GDP-mannose <=> GDP-4-dehydro-6-deoxy-D-mannose + H2O (R00888, EC 4.2.1.47). Catalysed by GDPmannose 4,6-dehydratase: gmd (ACMV_05830).
(5) GDP-4-dehydro-6-deoxy-D-mannose => GDP-4-amino-4,6-dideoxy-alpha-D-mannose. GDP-4-amino-4,6-dideoxy-alpha-D-mannose + 2-Oxoglutarate <=> GDP-4-dehydro-6-deoxy-D-mannose + L-Glutamate (R10460, EC 2.6.1.102). Catalysed by perosamine synthetase: ACMV_03170, ACMV_03190.

## Reaction sequence 3
(1) D-Glucose 1-phosphate => dTDP-glucose. dTTP + D-Glucose 1-phosphate <=> Diphosphate + dTDP-glucose (R02328, EC 2.7.7.24). Catalysed by glucose-1-phosphate thymidylyltransferase: rfbA (ACMV_06870), rfbA (ACMV_12560), rfbA (ACMV_P4_00230).
(2) dTDP-glucose => dTDP-4-oxo-6-deoxy-D-glucose. dTDP-glucose <=> dTDP-4-oxo-6-deoxy-D-glucose + H2O (R06513, EC 4.2.1.46). Catalysed by dTDP-glucose 4,6-dehydratase: rfbB (ACMV_06880), rfbB (ACMV_12550), rfbB (ACMV_P4_00220).
(3) dTDP-4-oxo-6-deoxy-D-glucose <=> dTDP-4-dehydro-beta-L-rhamnose (R06514, EC 5.1.3.13). Catalysed by dTDP-4-dehydrorhamnose 3,5-epimerase: rfbC (ACMV_06680), rfbC (ACMV_06860), rfbC (ACMV_12570), rfbC (ACMV_P4_00240).
(4) dTDP-4-dehydro-beta-L-rhamnose => dTDP-L-rhamnose. dTDP-L-rhamnose + NADP+ <=> dTDP-4-dehydro-beta-L-rhamnose + NADPH + H+ (R02777, EC 1.1.1.133). Catalysed by dTDP-4-dehydrorhamnose reductase: rfbD (ACMV_06850), rfbD (ACMV_12580), rfbD (ACMV_P4_00250).

## Reaction sequence 4
(1) GDP-mannose => GDP-4-dehydro-6-deoxy-D-mannose. Reaction R00888 (gmd), as in step 4 of reaction sequence 2.
(2) GDP-4-dehydro-6-deoxy-D-mannose => GDP-6-deoxy-D-mannose. GDP-6-deoxy-D-mannose + NAD+ <=> GDP-4-dehydro-6-deoxy-D-mannose + NADH + H+ (R03397, EC 1.1.1.281). Catalysed by GDP-4-dehydro-6-deoxy-D-mannose reductase: rmd (ACMV_05820). Alternatively: GDP-6-deoxy-D-mannose + NADP+ <=> GDP-4-dehydro-6-deoxy-D-mannose + NADPH + H+ (R03399, EC 1.1.1.281). Catalysed by GDP-4-dehydro-6-deoxy-D-mannose reductase: rmd.

## Reaction sequence 5
(1) UDP-glucose => UDP-glucuronate. UDP-glucose + H2O + 2 NAD+ <=> UDP-glucuronate + 2 NADH + 2 H+ (R00286, EC 1.1.1.22). Catalysed by UDPglucose 6-dehydrogenase: rkpK (ACMV_02350), rkpK (ACMV_13950).
(2) UDP-glucuronate <=> UDP-D-galacturonate (R01385, EC 5.1.3.6). Catalysed by UDP-glucuronate 4-epimerase: ACMV_26790.

## Reaction sequence 6 (genes listed for only part of it)
(1) Sedoheptulose 7-phosphate <=> D-glycero-beta-D-manno-Heptose 7-phosphate (R05645, EC 5.3.1.28). Catalysed by D-sedoheptulose 7-phosphate isomerase: gmhA (ACMV_26800).
(2) D-glycero-beta-D-manno-Heptose 7-phosphate => D-glycero-beta-D-manno-Heptose 1,7-bisphosphate. ATP + D-glycero-beta-D-manno-Heptose 7-phosphate <=> ADP + D-glycero-beta-D-manno-Heptose 1,7-bisphosphate (R05646, EC 2.7.1.167). Catalysed by D-beta-D-heptose 7-phosphate kinase / D-beta-D-heptose 1-phosphate adenosyltransferase: hldE (ACMV_03850).
(3) D-glycero-beta-D-manno-Heptose 1,7-bisphosphate => D-glycero-beta-D-manno-Heptose 1-phosphate. Reaction R05647.
(4) D-glycero-beta-D-manno-Heptose 1-phosphate => ADP-D-glycero-beta-D-manno-heptose. ATP + D-glycero-beta-D-manno-Heptose 1-phosphate <=> Diphosphate + ADP-D-glycero-beta-D-manno-heptose (R05644, EC 2.7.7.70). Catalysed by D-beta-D-heptose 7-phosphate kinase / D-beta-D-heptose 1-phosphate adenosyltransferase: hldE.
(5) ADP-D-glycero-beta-D-manno-heptose <=> ADP-L-glycero-beta-D-manno-heptose (R05176, EC 5.1.3.20). Catalysed by ADP-L-glycero-D-manno-heptose 6-epimerase: rfaD (ACMV_05210).

## Reaction sequence 7 (genes listed for only part of it)
(1) D-Ribulose 5-phosphate => D-Arabinose 5-phosphate. D-Arabinose 5-phosphate <=> D-Ribulose 5-phosphate (R01530, EC 5.3.1.13). Catalysed by arabinose-5-phosphate isomerase: ACMV_17140.
(2) D-Arabinose 5-phosphate => 3-Deoxy-D-manno-octulosonate 8-phosphate. 3-Deoxy-D-manno-octulosonate 8-phosphate + Orthophosphate <=> Phosphoenolpyruvate + D-Arabinose 5-phosphate + H2O (R03254, EC 2.5.1.55). Catalysed by 2-dehydro-3-deoxyphosphooctonate aldolase (KDO 8-P synthase): kdsA (ACMV_12800).
(3) 3-Deoxy-D-manno-octulosonate 8-phosphate => 3-Deoxy-D-manno-octulosonate. Reaction R03350.
(4) 3-Deoxy-D-manno-octulosonate => CMP-3-deoxy-D-manno-octulosonate. CTP + 3-Deoxy-D-manno-octulosonate <=> Diphosphate + CMP-3-deoxy-D-manno-octulosonate (R03351, EC 2.7.7.38). Catalysed by 3-deoxy-manno-octulosonate cytidylyltransferase (CMP-KDO synthetase): kdsB (ACMV_12260).

## Reaction sequence 8 (genes listed for only part of it)
(1) D-Glucose 1-phosphate => CDP-glucose. CTP + D-Glucose 1-phosphate <=> Diphosphate + CDP-glucose (R00956, EC 2.7.7.33). Catalysed by glucose-1-phosphate cytidylyltransferase: ACMV_06660.
(2) CDP-glucose => CDP-4-dehydro-6-deoxy-D-glucose. CDP-glucose <=> CDP-4-dehydro-6-deoxy-D-glucose + H2O (R02426, EC 4.2.1.45). Catalysed by CDP-glucose 4,6-dehydratase: rfbG (ACMV_06670).
(3) CDP-4-dehydro-6-deoxy-D-glucose => CDP-4-dehydro-3,6-dideoxy-D-glucose. Reaction R03391 or R03392.
(4) CDP-4-dehydro-3,6-dideoxy-D-glucose => CDP-abequose. Reaction R08711.

## Further reactions
- UDP-2-acetamido-2-deoxy-alpha-D-ribo-hex-3-uluronate => UDP-2-acetamido-3-amino-2,3-dideoxy-alpha-D-glucuronate. UDP-2-acetamido-2-deoxy-alpha-D-ribo-hex-3-uluronate + L-Glutamate <=> UDP-2-acetamido-3-amino-2,3-dideoxy-alpha-D-glucuronate + 2-Oxoglutarate (R10141, EC 2.6.1.98). Catalysed by UDP-2-acetamido-2-deoxy-ribo-hexuluronate aminotransferase: ACMV_08500.
- Sedoheptulose 7-phosphate <=> D-glycero-alpha-D-manno-Heptose 7-phosphate (R09769, EC 5.3.1.28). Catalysed by D-sedoheptulose 7-phosphate isomerase: gmhA.
- 1,6-Anhydro-N-acetyl-beta-muramate => N-Acetylmuramic acid 6-phosphate. ATP + 1,6-Anhydro-N-acetyl-beta-muramate + H2O <=> ADP + N-Acetylmuramic acid 6-phosphate (R12755, EC 2.7.1.170). Catalysed by anhydro-N-acetylmuramic acid kinase: anmK (ACMV_11440).
- D-Glucose 1-phosphate => UDP-glucose. UTP + D-Glucose 1-phosphate <=> Diphosphate + UDP-glucose (R00289, EC 2.7.7.9). Catalysed by UTP--glucose-1-phosphate uridylyltransferase: ACMV_08650.
- UDP-glucose <=> UDP-alpha-D-galactose (R00291, EC 5.1.3.2). Catalysed by UDP-glucose 4-epimerase: galE (ACMV_00240).
- D-Glucose 1-phosphate => ADP-glucose. ATP + D-Glucose 1-phosphate <=> Diphosphate + ADP-glucose (R00948, EC 2.7.7.27). Catalysed by glucose-1-phosphate adenylyltransferase: glgC (ACMV_01560).
- alpha-D-Glucose 6-phosphate <=> D-Fructose 6-phosphate (R13199, EC 5.3.1.9). Catalysed by transaldolase / glucose-6-phosphate isomerase: tal_pgi (ACMV_13170).

Name of this pathway: Biosynthesis of nucleotide sugars - Acidiphilium multivorum
KEGG pathway amv01250
Class: Pathway map

## Modules complete in this genome
- dTDP-L-Rha biosynthesis, Glc-1P => dTDP-L-Rha (M00793)
- UDP-GlcNAc biosynthesis, prokaryotes, Fru-6P => UDP-GlcNAc (M00909)
- UDP-MurNAc biosynthesis, Fru-6P => UDP-MurNAc (M00995)
- UDP-GlcA/GalA biosynthesis, UDP-Glc => UDP-GlcA => UDP-GalA (M00999)
- GDP-D-Rha4N biosynthesis, Fru-6P => GDP-D-Rha4N (M01006)
- GDP-Man biosynthesis, Fru-6P => GDP-Man (M01000)
- GDP-D-Rha biosynthesis, GDP-Man => GDP-D-Rha (M01018)
